Reactions with no subsystem in Escherichia coli MP020940 1
Subsystem of AGORA2 Escherichia coli MP020940 1, a genome-scale metabolic model of Escherichia coli MP020940 1, version 2.01. It holds 41 reactions and 19 genes.

- ADP [cytosol] + 4 H+ [periplasm] + phosphate [cytosol] -> ATP [cytosol] + H2O [cytosol] + 3 H+ [cytosol]. ATP synthase (four protons for one ATP), periplasmatic, no gene assigned.
- 2 H+ [cytosol] + 0.5 O2 [cytosol] + Ubiquinol-8 [cytosol] -> H2O [cytosol] + 2 H+ [periplasm] + Ubiquinone-8 [cytosol]. cytochrome oxidase bd (ubiquinol-8: 2 protons), periplasmatic, no gene assigned.
- Formate [cytosol] + 3 H+ [cytosol] + Ubiquinone-8 [cytosol] -> CO2 [cytosol] + 2 H+ [periplasm] + Ubiquinol-8 [cytosol]. formate dehydrogenase (quinone-8: 2 protons), periplasmatic, no gene assigned.
- Reduced FMN + Isethionic acid + O2 -> FMN + glycolaldehyde + H2O + H+ + Sulfite in the cytosol. FMNH2-dependent monooxygenase (EC 1.14.14.5), encoded by WP_000055994.1 or ECMP0209401_RS05630.
- Reduced FMN + methanesulfonate + O2 -> formaldehyde + FMN + H2O + H+ + Sulfite in the cytosol. FMNH2-dependent monooxygenase (methanesulfonate) (EC 1.14.14.34, 1.14.14.5, 1.14.14.), encoded by WP_000055994.1 or ECMP0209401_RS05630.
- ethanesulfonate + Reduced FMN + O2 -> Acetaldehyde + FMN + H2O + H+ + Sulfite in the cytosol. FMNH2-dependent monooxygenase (ethanesulfonate), encoded by ECMP0209401_RS05630 or WP_000055994.1.
- butanesulfonate + Reduced FMN + O2 -> Butanal + FMN + H2O + H+ + Sulfite in the cytosol. FMNH2-dependent monooxygenase (butanesulfonate) (EC 1.14.14.5), encoded by ECMP0209401_RS05630 or WP_000055994.1.
- Reduced FMN + hexanesulfonate + O2 -> FMN + H2O + H+ + hexanal + Sulfite in the cytosol. FMN-dependent monooxygenase (hexanesulfonate), encoded by WP_000055994.1 or ECMP0209401_RS05630.
- Reduced FMN + O2 + sulfoacetate -> FMN + glyoxylate + H2O + H+ + Sulfite in the cytosol. FMNH2-dependent monooxygenase (sulfoacetate), encoded by WP_000055994.1 or ECMP0209401_RS05630.
- 2 Fe2+ + H+ + NAD+ <-> 2 Fe3+ + NADH in the cytosol. Fe2 NAD oxidoreductase, encoded by ECMP0209401_RS04985.
- 0.0030965 10-Formyltetrahydrofolate + 0.0030965 2-Demethylmenaquinone 8 + 0.0030965 5-Methyltetrahydrofolate + 0.0030965 acyl carrier protein + 0.025011 Peptidoglycan polymer (n subunits) + 0.0030965 Adenosylcobalamin + 0.42793 L-alanine + 0.0030965 S-Adenosyl-L-methionine + 0.2467 L-arginine + 0.20083 L-asparagine + 0.20083 L-aspartate + 40.1102 ATP + 0.0030965 calcium(2+) + 0.0030965 Chloride + 0.010648 cardiolipin (tetraoctadecanoyl, n-C18:0) + 0.010648 cardiolipin (14-methyl-hexadecanoyl, anteiso-C17) + 0.010648 cardiolipin (15-methyl-hexadecanoyl, iso-C17) + 0.0030965 CoA + 0.0030965 Co2+ + 0.025011 core oligosaccharide lipid A + 0.084104 CTP + 0.0030965 Cu2+ + 0.076147 L-cysteine + 0.01586 dATP + 0.016181 dCTP + 0.016181 dGTP + DNA replication + 0.02504 dTDP-L-rhamnose + 0.01586 dTTP + 0.0030965 FAD + 0.0030965 Fe2+ + 0.0030965 Fe3+ + 0.21909 L-glutamine + 0.21909 L-glutamate + 0.50987 Glycine + 0.0030965 Reduced glutathione + 0.13541 GTP + 35.5403 H2O + 0.079264 L-histidine + 0.2418 L-isoleucine + 0.0030965 potassium + 0.02504 KDO(2)-lipid IV(A) with laurate + 0.37539 L-leucine + 0.28544 L-lysine + 0.1278 L-methionine + 0.0030965 magnesium + 0.0030965 Mn2+ + 0.0030965 Menaquinone 8 + 0.0030965 NAD+ + 0.0030965 NADP+ + 0.010648 phosphatidylethanolamine (dioctadecanoyl, n-C18:0) + 0.010648 Phosphatidylethanolamine (14-methyl-hexadecanoyl, anteiso-C17) + 0.010648 Phosphatidylethanolamine (15-methyl-hexadecanoyl, iso-C17) + 0.010648 Phosphatidylglycerol (dioctadecanoyl, n-C18:0) + 0.010648 Phosphatidylglycerol (14-methyl-hexadecanoyl, anteiso-C17) + 0.010648 Phosphatidylglycerol (15-methyl-hexadecanoyl, iso-C17) + 0.15452 L-phenylalanine + 0.0030965 Protoheme + 0.18435 L-proline + Protein biosynthesis + 0.0030965 Putrescine + 0.0030965 Pyridoxal 5-phosphate + 0.0030965 Ubiquinone-8 + 0.0030965 Riboflavin + RNA transcription + 0.17946 L-serine + 0.0030965 Siroheme + 0.0030965 sulfate + 0.0030965 Spermidine + 0.0030965 5,6,7,8-Tetrahydrofolate + 0.0030965 Thiamine diphosphate + 0.21107 L-threonine + 0.047202 L-tryptophan + 0.12068 L-tyrosine + 0.025011 Undecaprenyl diphosphate + 0.090832 UTP + 0.35223 L-valine + 0.0030965 Zinc -> 0.025011 Peptidoglycan polymer (n-1 subunits) + 40 ADP + 0.0030965 apoprotein + Produced biomass + 0.0030965 Cobinamide + 0.0030965 5,6-Dimethylbenzimidazole + 40 H+ + 39.9969 phosphate + 0.4846 Diphosphate in the cytosol. bio1, no gene assigned.
- H+ + NADH + Riboflavin -> NAD+ + Reduced riboflavin in the cytosol. flavin reductase (NAD) (EC 1.5.1.36, 1.5.1.41), encoded by ECMP0209401_RS03615.
- Reduced ferredoxin + NADP+ -> Oxidized ferredoxin + H+ + NADPH in the cytosol. frdo (EC 1.18.1.2), encoded by WP_000796320.1 or ECMP0209401_RS23255 or WP_001287001.1.
- Reduced ferredoxin -> Oxidized ferredoxin + Hydrogen in the cytosol. hydrogen:ferredoxin oxidoreductase (EC 1.12.7.2), no gene assigned.
- Hydrogen [cytosol] + 2 H+ [cytosol] + Ubiquinone-8 [cytosol] -> 2 H+ [periplasm] + Ubiquinol-8 [cytosol]. hydrogenase (ubiquinone-8: 2 protons), periplasmatic, no gene assigned.
- Hydrogen [cytosol] + 2 H+ [cytosol] + Menaquinone 8 [cytosol] -> 2 H+ [periplasm] + Menaquinol 8 [cytosol]. Hydrogenase (menaquinone8: 2 protons), periplasmatic, no gene assigned.
- 4 H+ [cytosol] + Menaquinol 8 [cytosol] + 0.5 O2 [cytosol] -> H2O [cytosol] + 4 H+ [periplasm] + Menaquinone 8 [cytosol]. Cytochrome oxidase, proton pump (Menaquinol), periplasmatic, no gene assigned.
- H+ + Menaquinone 8 + NADH -> Menaquinol 8 + NAD+ in the cytosol. NADH dehydrogenase (menaquinone-8 & 0 protons) (EC 1.6.5.3), encoded by WP_000211045.1 or ECMP0209401_RS06890.
- 2 H+ [cytosol] + Menaquinol 8 [cytosol] + 0.5 O2 [cytosol] -> H2O [cytosol] + 2 H+ [periplasm] + Menaquinone 8 [cytosol]. cytochrome oxidase bd (menaquinol-8: 2 protons), periplasmatic, no gene assigned.
- Dimethyl sulfoxide + Menaquinol 8 -> Dimethyl sulfide + H2O + Menaquinone 8 in the cytosol. Dimethyl sulfoxide reductase (Menaquinol 8) (EC 1.8.5.3), encoded by ECMP0209401_RS05420 and ECMP0209401_RS05430 and ECMP0209401_RS05425.
- Dimethyl sulfoxide [periplasm] + Menaquinol 8 [cytosol] -> Dimethyl sulfide [periplasm] + H2O [periplasm] + Menaquinone 8 [cytosol]. Dimethyl sulfoxide reductase (Menaquinol), periplasmatic, no gene assigned.
- 2 H+ [periplasm] + 3 Menaquinol 8 [cytosol] + Nitrite [periplasm] -> 2 H2O [periplasm] + 3 Menaquinone 8 [cytosol] + Ammonium [periplasm]. Ammonia-forming cytochrome c nitrite reductase, periplasmic (Menaquinol), periplasmatic, no gene assigned.
- 2 H+ [cytosol] + Menaquinol 8 [cytosol] + Nitrate [cytosol] -> H2O [cytosol] + 2 H+ [periplasm] + Menaquinone 8 [cytosol] + Nitrite [cytosol]. Nitrate reductase (Menaquinol-8), periplasmatic, no gene assigned.
- 5 H+ + 3 NADH + Nitrite -> 2 H2O + 3 NAD+ + Ammonium in the cytosol. nitrite Reductase (NADH) (EC 1.7.1.15), encoded by 1116140.3.4010_50.peg.
- 5 H+ + 3 NADPH + Nitrite -> 2 H2O + 3 NADP+ + Ammonium in the cytosol. Nitrite reductase (NADP) (EC 1.7.1.4), encoded by 1116140.3.4010_50.peg.
- 6 Ferricytochrome c + 2 H2O + Ammonium <-> 6 Ferrocytochrome C + 8 H+ + Nitrite in the cytosol. Cytochrome c nitrite reductase (EC 1.7.2.2), encoded by ECMP0209401_RS24070.
- Menaquinol 8 [cytosol] + Nitrate [periplasm] -> H2O [periplasm] + Menaquinone 8 [cytosol] + Nitrite [periplasm]. Respiratory nitrate reductase, periplasmic (Menaquinol), periplasmatic, no gene assigned.
- 2 H+ [periplasm] + Nitrite [periplasm] + 3 Ubiquinol-8 [cytosol] -> 2 H2O [periplasm] + Ammonium [periplasm] + 3 Ubiquinone-8 [cytosol]. Ammonia-forming cytochrome c nitrite reductase, periplasmic (Ubiquinol), periplasmatic, no gene assigned.
- H+ + Menaquinol 8 + Trimethylamine N-oxide -> H2O + Menaquinone 8 + trimethylamine in the cytosol. Trimethylamine N-oxide reductase (menaquinol 8) (EC 1.6.6.9), encoded by ECMP0209401_RS05425 and ECMP0209401_RS05430 and ECMP0209401_RS05420.
- H+ [periplasm] + Menaquinol 8 [cytosol] + Trimethylamine N-oxide [periplasm] -> H2O [periplasm] + Menaquinone 8 [cytosol] + trimethylamine [periplasm]. Trimethylamine N-oxide reductase menaquinol 8 (extracellular) irreversible, periplasmatic, no gene assigned.
- 2-Demethylmenaquinol 8 [cytosol] + H+ [periplasm] + Trimethylamine N-oxide [periplasm] <-> 2-Demethylmenaquinone 8 [cytosol] + H2O [periplasm] + trimethylamine [periplasm]. Trimethylamine N-oxide reductase demethylmenaquinol 8 (extracellular), periplasmatic, no gene assigned.
- 2-Demethylmenaquinone 8 + Hydrogen -> 2-Demethylmenaquinol 8 in the cytosol. Hydrogenase (Demethylmenaquinone-8: 2 protons) (EC 1.12.99.6), encoded by (ECMP0209401_RS05830 or ECMP0209401_RS18495) and (ECMP0209401_RS05825 or ECMP0209401_RS18510).
- 2-Demethylmenaquinol 8 + Dimethyl sulfoxide -> 2-Demethylmenaquinone 8 + Dimethyl sulfide + H2O in the cytosol. Dimethyl sulfoxide reductase (Demethylmenaquinol 8) (EC 1.8.5.3), encoded by ECMP0209401_RS05430 and ECMP0209401_RS05425 and ECMP0209401_RS05420.
- 2-Demethylmenaquinone 8 + H+ + NADH -> 2-Demethylmenaquinol 8 + NAD+ in the cytosol. NADH dehydrogenase (demethylmenaquinone-8 & 0 protons) (EC 1.6.5.3), encoded by WP_000211045.1 or ECMP0209401_RS06890.
- 2-Demethylmenaquinol 8 [cytosol] + Dimethyl sulfoxide [periplasm] -> 2-Demethylmenaquinone 8 [cytosol] + Dimethyl sulfide [periplasm] + H2O [periplasm]. Dimethyl sulfoxide reductase (2-demethylmenaquinone), periplasmatic, no gene assigned.
- 2-Demethylmenaquinol 8 + H+ + Trimethylamine N-oxide -> 2-Demethylmenaquinone 8 + H2O + trimethylamine in the cytosol. Trimethylamine N-oxide reductase (demethylmenaquinol 8) (EC 1.6.6.9), encoded by ECMP0209401_RS05420 and ECMP0209401_RS05425 and ECMP0209401_RS05430.
- H+ + NADH + Ubiquinone-8 -> NAD+ + Ubiquinol-8 in the cytosol. NADH dehydrogenase (ubiquinone-8 ) (EC 1.6.5.3), encoded by WP_000211045.1 or ECMP0209401_RS06890.
- 4.5 H+ [cytosol] + NADH [cytosol] + Ubiquinone-8 [cytosol] -> 3.5 H+ [periplasm] + NAD+ [cytosol] + Ubiquinol-8 [cytosol]. NADH dehydrogenase (ubiquinone-8 & 3.5 protons), periplasmatic, no gene assigned.
- 2 H+ [cytosol] + Nitrate [cytosol] + Ubiquinol-8 [cytosol] -> H2O [cytosol] + 2 H+ [periplasm] + Nitrite [cytosol] + Ubiquinone-8 [cytosol]. Nitrate reductase (Ubiquinol-8), periplasmatic, no gene assigned.
- Nitrate [periplasm] + Ubiquinol-8 [cytosol] -> H2O [periplasm] + Nitrite [periplasm] + Ubiquinone-8 [cytosol]. Respiratory nitrate reductase, periplasmic (Ubiquinol), periplasmatic, no gene assigned.
- Glycerol 3-phosphate + Chinone <-> Dihydroxyacetone phosphate + Hydroquinone in the cytosol. sn-glycerol 3-phosphate:quinone oxidoreductase, encoded by WP_000448153.1.